One subsystem of Gut microbiome atlas model msp_0858, a genome-scale metabolic model of [Clostridium] sp. CAG:433 (metagenomic species pangenome msp_0858): 6 reactions.
The model file names no subsystems; reactions are grouped by the subsystem or pathway that their identifiers have in BiGG, VMH, KEGG or MetaCyc, so a group may be only a fragment of its pathway.

1. GTP 7,8-8,9-dihydrolase (pyrophosphate-forming), EC 3.5.4.25
   3 H2O + GTP => PPi + Formate + H+ + 2,5-Diamino-6-(5'-phosphoribosylamino)-4-pyrimidineone  (cytosol)

2. 2,5-Diamino-6-hydroxy-4-(5-phosphoribosylamino)-pyrimidine, EC 3.5.4.26
   H2O + H+ + 2,5-Diamino-6-(5'-phosphoribosylamino)-4-pyrimidineone => NH3 + 5-Amino-6--5-phosphoribosylaminouracil  (cytosol)

3. 5-amino-6-(5-phosphoribitylamino)uracil:NADP+ 1'-oxidoreductase, EC 1.1.1.193
   NADPH + H+ + 5-Amino-6--5-phosphoribosylaminouracil => NADP + 5-Amino-6--5-phosphoribitylaminouracil  (cytosol)

4. pyrimidine phosphatase, EC 3.1.3.-
   H2O + 5-Amino-6--5-phosphoribitylaminouracil => Phosphate + H+ + 4--1-D-Ribitylamino-5-aminouracil  (cytosol)

5. ATP:riboflavin 5'-phosphotransferase, EC 2.7.1.26
   ATP + Riboflavin => ADP + FMN  (cytosol)

6. ATP:FMN adenylyltransferase, EC 2.7.7.2
   ATP + FMN => PPi + FAD  (cytosol)

Subsystem: Riboflavin metabolism